Thiamine metabolism in Shewanella pealeana (strain ATCC 700345 / ANG-SQ1)
Subsystem of Path2Models BMID000000141049, a genome-scale metabolic model of Shewanella pealeana (strain ATCC 700345 / ANG-SQ1). It holds 12 reactions and 11 genes.
The model assigns no subsystems; reactions are grouped by the KEGG pathway of their KEGG reaction, so a group may be only a fragment of its pathway. Arrows are two-way because the pipeline did not curate directions.

- L-cysteine zwitterion + [Enzyme]-cysteine ⇌ L-alanine zwitterion + [Enzyme]-S-sulfanylcysteine in the intracellular. L-cysteine:[ThiI] sulfurtransferase (EC 2.8.1.7), encoded by Spea_0767 or Spea_1488.
- [Enzyme]-S-sulfanylcysteine + C15813 ⇌ C15814 in the intracellular. R07461, encoded by Spea_2986.
- 2-Methyl-4-amino-5-hydroxymethylpyrimidine diphosphate + ADP ⇌ ATP + 4-amino-2-methyl-5-phosphonatomethylpyrimidine(2-) in the intracellular. ATP:4-amino-2-methyl-5-phosphomethylpyrimidine phosphotransferase (EC 2.7.4.7), encoded by Spea_2382.
- H(+) + ADP + 4-amino-2-methyl-5-phosphonatomethylpyrimidine(2-) ⇌ ATP + 4-amino-5-hydroxymethyl-2-methylpyrimidine in the intracellular. ATP:4-amino-5-hydroxymethyl-2-methylpyrimidine 5-phosphotransferase (EC 2.7.1.49), encoded by Spea_2382.
- 4-amino-5-hydroxymethyl-2-methylpyrimidine ⇌ 5-amino-1-(5-phosphonato-D-ribosyl)imidazol-3-ium in the intracellular. R03472, encoded by Spea_2383.
- H(+) + 2-Methyl-4-amino-5-hydroxymethylpyrimidine diphosphate + 4-methyl-5-(2-phosphonatooxyethyl)thiazole(2-) ⇌ diphosphate(3-) + thiamine(1+) monophosphate(2-) in the intracellular. 2-methyl-4-amino-5-hydroxymethylpyrimidine-diphosphate:4-methyl-5-(2-phosphoethyl)-thiazole 2-methyl-4-aminopyridine-5-methenyltransferase (EC 2.5.1.3), encoded by Spea_2382 or MetaCyc_GHG5_2505_MONOMER.
- diphosphate(3-) + C15813 ⇌ C15810 + ATP in the intracellular. ATP:[ThiS] adenylyltransferase (EC 2.7.7.73), encoded by Spea_2381.
- ATP + thiamine(1+) monophosphate(2-) ⇌ ADP + Thiamine diphosphate in the intracellular. ATP:thiamin-phosphate phosphotransferase (EC 2.7.4.16), encoded by Spea_1167 or MetaCyc_GHG5_1214_MONOMER.
- H2O + Thiamine diphosphate ⇌ H(+) + thiamine(1+) monophosphate(2-) + phosphate in the intracellular. Thiamin diphosphate phosphohydrolase (EC 3.6.1.15), encoded by Spea_1167.
- H(+) + pyruvate + D-glyceraldehyde 3-phosphate ⇌ CO(2) + 1-deoxy-D-xylulose 5-phosphate(2-) in the intracellular. 1-Deoxy-D-xylulose-5-phosphate pyruvate-lyase (carboxylating) (EC 2.2.1.7), encoded by Spea_2991 or MetaCyc_GHG5_3134_MONOMER.
- 2-(2-carboxy-4-methylthiazol-5-yl)ethyl phosphate ⇌ (R,Z)- 2-(2-carboxy-4-methylthiazol-5(2H)-ylidene)ethyl phosphate in the intracellular. 2-(2-carboxy-4-methylthiazol-5-yl)ethyl phosphate isomerase (EC 5.3.99.10), no gene assigned.
- H(+) + ADP + 4-methyl-5-(2-phosphonatooxyethyl)thiazole(2-) ⇌ ATP + 5-(2-hydroxyethyl)-4-methylthiazole in the intracellular. ATP:4-methyl-5-(2-hydroxyethyl)-thiazole 2-phosphotransferase (EC 2.7.1.50), encoded by MetaCyc_GHG5_2505_MONOMER.

Genes: Spea_1167, MetaCyc_GHG5_1214_MONOMER, Spea_2986, Spea_0767, Spea_1488, Spea_2381, Spea_2383, Spea_2382, MetaCyc_GHG5_2505_MONOMER, Spea_2991, MetaCyc_GHG5_3134_MONOMER